Cardiolipin Biosynthesis CL(11:0/14:0/15:0/i-19:0) (SMP0258378)

Organism: Mus musculus
Category: Metabolite Pathway / Metabolic

Summary:
Cardiolipin (CL) is an important component of the inner mitochondrial membrane where it constitutes about 20% of the total lipid composition. It is essential for the optimal function of numerous enzymes that are involved in mitochondrial energy metabolism (Wikipedia). Cardiolipin biosynthesis occurs mainly in the mitochondria, but there also exists an alternative synthesis route for CDP-diacylglycerol that takes place in the endoplasmic reticulum. This second route may supplement this pathway. All membrane-localized enzymes are coloured dark green in the image. First, dihydroxyacetone phosphate (or glycerone phosphate) from glycolysis is used by the cytosolic enzyme glycerol-3-phosphate dehydrogenase [NAD(+)] to synthesize sn-glycerol 3-phosphate. Second, the mitochondrial outer membrane enzyme glycerol-3-phosphate acyltransferase esterifies an acyl-group to the sn-1 position of sn-glycerol 3-phosphate to form 1-acyl-sn-glycerol 3-phosphate (lysophosphatidic acid or LPA). Third, the enzyme 1-acyl-sn-glycerol-3-phosphate acyltransferase converts LPA into phosphatidic acid (PA or 1,2-diacyl-sn-glycerol 3-phosphate) by esterifying an acyl-group to the sn-2 position of the glycerol backbone. PA is then transferred to the inner mitochondrial membrane to continue cardiolipin synthesis. Fourth, magnesium-dependent phosphatidate cytidylyltransferase catalyzes the conversion of PA into CDP-diacylglycerol. Fifth, CDP-diacylglycerol--glycerol-3-phosphate 3-phosphatidyltransferase synthesizes phosphatidylglycerophosphate (PGP). Sixth, phosphatidylglycerophosphatase and protein-tyrosine phosphatase dephosphorylates PGP to form phosphatidylglycerol (PG). Last, cardiolipin synthase catalyzes the synthesis of cardiolipin by transferring a phosphatidyl group from a second CDP-diacylglycerol to PG. It requires a divalent metal cation cofactor.

Proteins:
Glycerol-3-phosphate dehydrogenase [NAD(+)], cytoplasmic (Gpd1, P13707); Glycerol-3-phosphate dehydrogenase [NAD(+)], cytoplasmic (Gpd1, Q5DTS5); 1-Acyl-sn-glycerol-3-phosphate acyltransferase epsilon (Agpat5, Q9D1E8); 1-acyl-sn-glycerol-3-phosphate acyltransferase epsilon (Agpat5, Q8CGN6); Phosphatidate cytidylyltransferase 2 (Cds2, Q99L43); Phosphatidate cytidylyltransferase 2 (Cds2, Q6NSU1); CDP-diacylglycerol--glycerol-3-phosphate 3-phosphatidyltransferase, mitochondrial (Pgs1, Q8BHF7); CDP-diacylglycerol--glycerol-3-phosphate 3-phosphatidyltransferase, mitochondrial (Pgs1, Q8R4R7); Phosphatidylglycerophosphatase and protein-tyrosine phosphatase 1 (Ptpmt1, Q66GT5); Phosphatidylglycerophosphatase and protein-tyrosine phosphatase 1 (Ptpmt1, Q9D622); Glycerol-3-phosphate acyltransferase; Cardiolipin synthase

Genes in the diagram:
Gpam, Crls1

Metabolites:
Coenzyme A; Cytidine monophosphate; Cytidine triphosphate; Dihydroxyacetone phosphate; Glycerol 3-phosphate; Hydrogen Ion; NAD; NADH; PG(16:0/16:0); Phosphate; Pyrophosphate; Tetradecanoyl-CoA ; Undecanoyl-CoA; Water

Reactions among these elements:
1. Dihydroxyacetone phosphate + NADH => Glycerol 3-phosphate + NAD; enzyme: Glycerol-3-phosphate dehydrogenase [NAD(+)], cytoplasmic (Gpd1)

References:
PMID 3027100, PMID 3755721, PMID 3015943, PMID 1721057, PMID 16682971, PMID 16141072